One subsystem of AGORA2 Escherichia coli E110019, a genome-scale metabolic model of Escherichia coli E110019, version 2.01: 16 reactions and 32 genes.

1. 2-Hydroxybutyrate:NAD+ Oxidoreductase, EC 1.1.1.27
   2-Hydroxybutyrate + NAD+ <-> 2-Oxobutanoate + H+ + NADH  (cytosol)
   Genes: ECE110019_RS08985
   Rhea 36374; KEGG R01000; MetaNetX MNXR94796

2. 2-Oxobutanoate formate lyase, EC 2.3.1.54
   2-Oxobutanoate + CoA -> Formate + Propanoyl-CoA  (cytosol)
   Genes: (ECE110019_RS02190 or ECE110019_RS20950 or ECE110019_RS06510 or ECE110019_RS13160) or ECE110019_RS02190
   MetaNetX MNXR3938

3. 2-Methylcitrate Synthase, EC 2.3.3.5
   H2O + Oxaloacetate + Propanoyl-CoA -> 2-methylcitrate(3-) + CoA + H+  (cytosol)
   Genes: (ECE110019_RS09465 or WP_001285912.1) or ECE110019_RS04860
   Rhea 23783; KEGG R00931; MetaNetX MNXR101417

4. 2-methylcitrate dehydratase, EC 4.2.1.79
   2-methylcitrate(3-) -> (Z)-but-2-ene-1,2,3-tricarboxylate + H2O  (cytosol)
   Genes: ECE110019_RS09460 or WP_001275852.1
   MetaNetX MNXR33677

5. 2-methylisocitrate dehydratase, EC 4.2.1.99
   (Z)-but-2-ene-1,2,3-tricarboxylate + H2O -> (2S,3R)-3-hydroxybutane-1,2,3-tricarboxylate  (cytosol)

6. methylisocitrate lyase, EC 4.1.3.30
   (2S,3R)-3-hydroxybutane-1,2,3-tricarboxylate <-> Pyruvate + Succinate  (cytosol)
   Genes: WP_000052200.1 or ECE110019_RS09470
   MetaNetX MNXR3442

7. Malonyl CoA pyruvate carboxytransferase
   Malonyl-CoA + Pyruvate <-> Acetyl-CoA + Oxaloacetate  (cytosol)
   Genes: WP_000013047.1 or ECE110019_RS15660
   MetaNetX MNXR14578

8. S 2 Methyl 3 oxopropanoyl CoA pyruvate carboxyltransferase
   (S)-methylmalonyl-CoA(5-) + Pyruvate <-> Oxaloacetate + Propanoyl-CoA  (cytosol)
   Genes: ECE110019_RS15660 or WP_000013047.1
   MetaNetX MNXR84576

9. Phosphate acetyltransferase, EC 2.3.1.8
   phosphate + Propanoyl-CoA -> CoA + Propanoyl phosphate  (cytosol)
   Genes: WP_000582966.1 or ECE110019_RS07215 or WP_000086722.1
   MetaNetX MNXR4501

10. Propionate kinase, EC 2.7.2.1
   ADP + Propanoyl phosphate <-> ATP + Propionate  (cytosol)
   Genes: (ECE110019_RS02185 or ECE110019_RS07210 or WP_000095698.1) or (WP_001297162.1 or ECE110019_RS02185) or (WP_001297162.1 or ECE110019_RS02185)
   MetaNetX MNXR4375

11. Acetate Coenzyme A Ligase (ADP-Forming), EC 6.2.1.13
   ATP + CoA + Propionate -> ADP + phosphate + Propanoyl-CoA  (cytosol)
   Genes: ECE110019_RS09455 and (ECE110019_RS05175 or WP_000078239.1)
   MetaNetX MNXR95221

12. Acetyl Coenzyme A Synthase (Propionate), EC 6.2.1.17
   ATP + CoA + Propionate -> AMP + Propanoyl-CoA + Diphosphate  (cytosol)
   Genes: ECE110019_RS09455
   MetaNetX MNXR95222

13. 3-Hydroxypropionate Dehydrogenase, EC 1.1.1.59
   3-hydroxypropionate + NAD+ <-> H+ + 3-oxopropanoate + NADH  (cytosol)
   Genes: ECE110019_RS00435
   MetaNetX MNXR161

14. 3-Oxopropanoate:NADP+ oxidoreductase (decarboxylating, CoA-acetylating)
   CoA + 3-oxopropanoate + NADP+ <-> H+ + Malonyl-CoA + NADPH  (cytosol)
   Genes: ECE110019_RS10280 or WP_000799956.1 or WP_001289165.1
   MetaNetX MNXR8994

15. Acetoacetyl Coenzyme A:Acetate Coa-Transferase, EC 6.2.1.16
   Acetoacetate + ATP + CoA -> Acetoacetyl-CoA + AMP + Diphosphate  (cytosol)
   Genes: unknown gene and (WP_001295492.1 or ECE110019_RS23820)
   Rhea 16120; KEGG R01357; MetaNetX MNXR95136

16. Methylmalonyl-CoA mutase, EC 5.4.99.2
   Succinyl-CoA <-> (R)-methylmalonyl-CoA(5-)  (cytosol)
   Genes: WP_000064245.1 or ECE110019_RS03290
   MetaNetX MNXR3604

Subsystem: Propanoate metabolism